Bisphenol degradation in Terriglobus saanensis (strain ATCC BAA-1853 / DSM 23119 / SP1PR4)
Subsystem of Path2Models BMID000000140643, a genome-scale metabolic model of Terriglobus saanensis (strain ATCC BAA-1853 / DSM 23119 / SP1PR4). It holds 4 reactions and 1 gene.
The model assigns no subsystems; reactions are grouped by the KEGG pathway of their KEGG reaction, so a group may be only a fragment of its pathway. Arrows are two-way because the pipeline did not curate directions.

1. R06883 (MNXR16964_i), EC 1.14.-.-
   H2O + 1,2-bis(4-hydroxyphenyl)propan-2-ol + NAD(+) <-> H(+) + NADH(2-) + bisphenol A + dioxygen  (intracellular)
   Genes: AciPR4_4111

2. R06888 (MNXR16969_i), EC 1.14.-.-
   H2O + 2,3-Bis(4-hydroxyphenyl)-1,2-propanediol + NAD(+) <-> H(+) + NADH(2-) + 2,2-bis(4-hydroxyphenyl)-1-propanol + dioxygen  (intracellular)
   Genes: AciPR4_4111

3. R09102 (MNXR18597_i), EC 1.14.-.-
   Bis(4-hydroxyphenyl)methane <-> Bis(4-hydroxyphenyl)methanol  (intracellular)
   Genes: AciPR4_4111

4. R09104 (MNXR18599_i), EC 1.14.-.-
   4,4'-Dihydroxybenzophenone <-> 4-Hydroxyphenyl-4-hydroxybenzoate  (intracellular)
   Genes: AciPR4_4111